Pathway: Peroxisome - Escherichia coli clone D i2
KEGG pathway eld04146
Organism: Escherichia coli clone D i2 (Prokaryotes > Bacteria > Enterobacteria > Escherichia)
Genes are placed on KEGG's reference pathway by orthology. The organism may not use every step.
Class: Cellular Processes > Transport and catabolism

[Genes]
  fadD (i02_2029): long-chain-fatty-acid--CoA ligase [K01897; EC 6.2.1.3]
  nudC (i02_4543): NADH pyrophosphatase [K03426; EC 3.6.1.22]
  icdA (i02_1359): isocitrate dehydrogenase [K00031; EC 1.1.1.42]
  katE (i02_1951): hydroperoxidase II [K03781; EC 1.11.1.6]
  sodC (i02_1861): superoxide dismutase [K04565; EC 1.15.1.1]
  sodB (i02_1872): superoxide dismutase [K04564; EC 1.15.1.1]
  sodA (i02_4453): superoxide dismutase [K04564; EC 1.15.1.1]
